iNpar (maureencarey/paradigm): Glutamate metabolism
Organism: an organism or community that the file does not name
3 reactions and 2 genes.
The model file names no subsystems; reactions are grouped by the subsystem or pathway that their identifiers have in BiGG, VMH, KEGG or MetaCyc, so a group may be only a fragment of its pathway.

- UDP-N-acetyl-D-galactosamine -> Chitin monomer + H+ + UDP in the cytoplasm. Chitin synthase, no gene assigned.
- ATP + L-Glutamine + L-Glutamyl-tRNA(Gln) + H2O -> ADP + L-Glutaminyl-tRNA(Gln) + L-Glutamate + H+ + Phosphate in the cytoplasm. Glutamyl-tRNA(Gln) amidotransferase (EC 6.3.5.7), encoded by NEPG_01370.
- L-Glutamate + H2O + NADP+ -> 2-Oxoglutarate + H+ + NADPH + Ammonium in the cytoplasm. Glutamate dehydrogenase (NADP) (EC 1.4.1.4, 1.4.1.3, 1.4.1.13), encoded by NEPG_01893.